Galactose metabolism in Escherichia coli KTE185
Subsystem of AGORA2 Escherichia coli KTE185, a genome-scale metabolic model of Escherichia coli KTE185, version 2.01. It holds 15 reactions and 24 genes.

1. galactose-6-phosphate isomerase, EC 5.3.1.26
   6-Phospho-D-galactose ⇌ D-Tagatose 6-phosphate  (cytosol)
   Genes: WP_000151734.1 or A13G_RS21780
   MetaNetX MNXR55526

2. Galactitol-1-phosphate dehydrogenase, EC 1.1.1.251
   Galactitol 1-phosphate + NAD+ ⇌ H+ + NADH + D-Tagatose 6-phosphate  (cytosol)
   Genes: (WP_000844230.1 or A13G_RS11815) or (A13G_RS11815 or WP_000844230.1)
   MetaNetX MNXR2713

3. galactonate dehydratase, EC 4.2.1.6
   D-Galactonate → 2-Dehydro-3-deoxy-D-galactonate + H2O  (cytosol)
   Genes: A13G_RS00905 or A13G_RS00905
   MetaNetX MNXR2500

4. 2-dehydro-3-deoxygalactonokinase, EC 2.7.1.58
   2-Dehydro-3-deoxy-D-galactonate + ATP → 2-Dehydro-3-deoxy-D-galactonate 6-phosphate + ADP + H+  (cytosol)
   Genes: A13G_RS00895 or A13G_RS00150
   MetaNetX MNXR33792

5. 2-dehydro-3-deoxy-6-phosphogalactonate aldolase, EC 4.1.2.21
   2-Dehydro-3-deoxy-D-galactonate 6-phosphate ⇌ Glyceraldehyde 3-phosphate + Pyruvate  (cytosol)
   Genes: (A13G_RS00155 or A13G_RS00900) or A13G_RS06100
   MetaNetX MNXR55208

6. Tagatose-bisphosphate aldolase, EC 4.1.2.40
   D-Tagatose 1,6-biphosphate ⇌ Dihydroxyacetone phosphate + Glyceraldehyde 3-phosphate  (cytosol)
   Genes: A13G_RS05750
   MetaNetX MNXR51075

7. galactitol-1-phosphate:NAD+ oxidoreductase
   Galactitol 1-phosphate + NAD+ ⇌ L-Tagatose 6-phosphate + NADH  (cytosol)
   Genes: WP_000844230.1 or A13G_RS11815

8. 3-Ketolactose galactohydrolase
   3-Ketolactose + H2O ⇌ 3-Keto-beta-D-galactose + beta D-glucose  (cytosol)
   Genes: A13G_RS20430 or WP_001682636.1

9. b-galactosidase, EC 3.2.1.23
   H2O + Lactose → D-Galactose + D-glucose  (cytosol)
   Genes: (A13G_RS20430 or WP_001682636.1) or (A13G_RS20430 or WP_001682636.1)
   MetaNetX MNXR93705

10. Galactokinase, EC 2.7.1.6
   ATP + D-Galactose → ADP + D-galactopyranose 1-phosphate + H+  (cytosol)
   Genes: A13G_RS18815 or WP_001682712.1
   MetaNetX MNXR32659

11. Galactose-1-Phosphate Uridylyltransferase, EC 2.7.7.10, 2.7.7.64
   D-galactopyranose 1-phosphate + H+ + UTP ⇌ Diphosphate + UDP-D-galactose(2-)  (cytosol)
   Genes: WP_000191512.1 or A13G_RS18810
   Rhea 14212; KEGG R00502; MetaNetX MNXR100014

12. UDPglucose 4-Epimerase, EC 5.1.3.2
   UDPglucose ⇌ UDP-D-galactose(2-)  (cytosol)
   Genes: A13G_RS18805 or A13G_RS12035 or WP_001265443.1
   KEGG R00291; MetaNetX MNXR105057

13. UDPglucose-Hexose-1-Phosphate Uridylyltransferase, EC 2.7.7.12
   D-galactopyranose 1-phosphate + UDPglucose ⇌ D-Glucose 1-phosphate + UDP-D-galactose(2-)  (cytosol)
   KEGG R00955; MetaNetX MNXR105090

14. UTP-Glucose-1-Phosphate Uridylyltransferase, EC 2.7.7.9
   D-Glucose 1-phosphate + H+ + UTP ⇌ Diphosphate + UDPglucose  (cytosol)
   Genes: WP_000718995.1 or A13G_RS15540 or A13G_RS12040
   MetaNetX MNXR69105

15. 1,4-Lactone hydroxyacylhydrolase
   1,4-Lactone + H2O ⇌ 4-Hydroxyacid + H+  (cytosol)
   Genes: WP_000635528.1